A KEGG organism pathway
Organism: Arthrobacter sp. ERGS1:01 (Prokaryotes > Bacteria > Actinomycetota > Arthrobacter)
The steps and any description are KEGG's general ones. This genome's genes are matched to them by orthology.

Reactions
  2-Hydroxymuconate <=> gamma-Oxalocrotonate (R03966, EC 5.3.2.6). Catalysed by 4-oxalocrotonate tautomerase: AL755_20030.
  3-Oxoadipyl-CoA => Succinyl-CoA + Acetyl-CoA. Succinyl-CoA + Acetyl-CoA <=> CoA + 3-Oxoadipyl-CoA (R00829, EC 2.3.1.16). Catalysed by acetyl-CoA acyltransferase: AL755_08930, AL755_09680.
  2-Carboxy-2,5-dihydro-5-oxofuran-2-acetate <=> 2-Oxo-2,3-dihydrofuran-5-acetate. 2-Carboxy-2,5-dihydro-5-oxofuran-2-acetate <=> 2-Oxo-2,3-dihydrofuran-5-acetate + CO2 (R03470, EC 4.1.1.44). Catalysed by 4-carboxymuconolactone decarboxylase: AL755_11730, AL755_09020.
  Parapyruvate => Pyruvate. Parapyruvate <=> 2 Pyruvate (R00008, EC 4.1.3.17). Catalysed by 4-hydroxy-4-methyl-2-oxoglutarate aldolase: AL755_21150.
  3-Hydroxypimeloyl-CoA => 3-Oxopimeloyl-CoA. 3-Hydroxypimeloyl-CoA + NAD+ <=> 3-Oxopimeloyl-CoA + NADH + H+ (R05305, EC 1.1.1.35). Catalysed by 3-hydroxyacyl-CoA dehydrogenase / enoyl-CoA hydratase / 3-hydroxybutyryl-CoA epimerase: AL755_16700.
  3-Oxopimeloyl-CoA => Glutaryl-CoA. 3-Oxopimeloyl-CoA + CoA <=> Glutaryl-CoA + Acetyl-CoA (R05586, EC 2.3.1.16). Catalysed by acetyl-CoA acyltransferase: AL755_08930, AL755_09680.
  Glutaryl-CoA => Crotonoyl-CoA. Glutaryl-CoA + Electron-transferring flavoprotein <=> Crotonoyl-CoA + Reduced electron-transferring flavoprotein + CO2 (R02488, EC 1.3.8.6). Catalysed by glutaryl-CoA dehydrogenase: AL755_07030, AL755_02760, AL755_15010, AL755_02055.
  Crotonoyl-CoA => (S)-3-Hydroxybutanoyl-CoA. (S)-3-Hydroxybutanoyl-CoA <=> Crotonoyl-CoA + H2O (R03026, EC 4.2.1.17). Catalysed by 3-hydroxyacyl-CoA dehydrogenase / enoyl-CoA hydratase / 3-hydroxybutyryl-CoA epimerase: AL755_16700.
  (S)-3-Hydroxybutanoyl-CoA => Acetoacetyl-CoA. (S)-3-Hydroxybutanoyl-CoA + NADP+ <=> Acetoacetyl-CoA + NADPH + H+ (R01976, EC 1.1.1.157). Catalysed by 3-hydroxybutyryl-CoA dehydrogenase: AL755_19715.
  Acetoacetyl-CoA => Acetyl-CoA. 2 Acetyl-CoA <=> CoA + Acetoacetyl-CoA (R00238, EC 2.3.1.16, 2.3.1.9). Catalysed by acetyl-CoA C-acetyltransferase: AL755_18805, AL755_16705, AL755_11490, AL755_11660; acetyl-CoA acyltransferase: AL755_08930, AL755_09680.
  3-Hydroxybenzoate => 2,5-Dihydroxybenzoate. 3-Hydroxybenzoate + Oxygen + NADH + H+ <=> 2,5-Dihydroxybenzoate + NAD+ + H2O (R02589, EC 1.14.13.24). Catalysed by 3-hydroxybenzoate 6-monooxygenase: AL755_09505.
  4-Carboxy-4-hydroxy-2-oxoadipate <=> Oxaloacetate + Pyruvate (R00350, EC 4.1.3.17). Catalysed by 4-hydroxy-4-methyl-2-oxoglutarate aldolase: AL755_21150.

This pathway is Benzoate degradation - Arthrobacter sp. ERGS1:01.
KEGG pathway are00362
Class: Metabolism > Xenobiotics biodegradation and metabolism
